One subsystem of AGORA2 Escherichia coli P0305260 6, a genome-scale metabolic model of Escherichia coli P0305260 6, version 2.01: 14 reactions and 14 genes.

reaction | equation | compartment | EC | gene rule | PMID
4-amino-5-hydroxymethyl-2-methylpyrimidine synthetase | 5-amino-1-(5-phospho-D-ribosyl)imidazole + H2O => 4-Amino-5-hydroxymethyl-2-methylpyrimidine + glycolaldehyde + 0.5 O2 + phosphate | cytosol | - | ECP03052606_RS21325 | -
hydroxymethylpyrimidine kinase (ATP) | 4-Amino-5-hydroxymethyl-2-methylpyrimidine + ATP => 4-Amino-2-methyl-5-phosphomethylpyrimidine + ADP + H+ | cytosol | 2.7.1.49 | ECP03052606_RS11415 | -
phosphomethylpyrimidine kinase | 4-Amino-2-methyl-5-phosphomethylpyrimidine + ATP => 2-Methyl-4-amino-5-hydroxymethylpyrimidine diphosphate + ADP | cytosol | 2.7.4.7 | 1116080.3.2203_18.peg | -
thiamine-phosphate diphosphorylase | 2-Methyl-4-amino-5-hydroxymethylpyrimidine diphosphate + 4-Methyl-5-(2-phosphoethyl)-thiazole + H+ => Diphosphate + Thiamin monophosphate | cytosol | 2.5.1.3 | ECP03052606_RS21320 | -
Thiamin Phosphatase | H2O + Thiamin monophosphate => phosphate + Thiamin | cytosol | 3.1.3.1, 3.1.3.100, 3.1.3.2 | - | -
thiamine kinase | ATP + Thiamin => ADP + H+ + Thiamin monophosphate | cytosol | 2.7.1.89 | ECP03052606_RS06115 | -
thiamine-phosphate kinase | ATP + Thiamin monophosphate => ADP + Thiamine diphosphate | cytosol | 2.7.4.16 | ECP03052606_RS02380 | -
Thiamine-phosphate diphosphorylase | 2-Methyl-4-amino-5-hydroxymethylpyrimidine diphosphate + 4-Methyl-5-[2-(phosphonooxy)ethyl]-1,3-thiazole-2-carboxylate + 2 H+ <=> CO2 + Diphosphate + Thiamin monophosphate | cytosol | - | 1116080.3.4186_5.peg | -
4-amino-2-methyl-5-phosphomethylpyrimidine synthetase | 5-amino-1-(5-phospho-D-ribosyl)imidazole + H2O + NAD+ => 4-Amino-2-methyl-5-phosphomethylpyrimidine + 2 Formate + 3 H+ + NADH | cytosol | - | - | -
4-amino-2-methyl-5-phosphomethylpyrimidine synthetase | 5-amino-1-(5-phospho-D-ribosyl)imidazole + S-Adenosyl-L-methionine => 4-Amino-2-methyl-5-phosphomethylpyrimidine + carbon monoxide + 5-Deoxyadenosine + Formate + 2 H+ + L-methionine | cytosol | - | 1116080.3.4187_16.peg | -
hydroxyethylthiazole kinase | 4-Methyl-5-(2-hydroxyethyl)-thiazole + ATP => 4-Methyl-5-(2-phosphoethyl)-thiazole + ADP + H+ | cytosol | 2.7.1.50 | ECP03052606_RS11420 | -
tRNA uracil 4-sulfurtransferase | Adenylyl-[ThiS protein] + S-sulfanylcysteine-[IscS protein] + NADPH <=> AMP + HS-[IscS protein] + NADP+ + Thiocarboxy-[ThiS protein] | cytosol | - | 1116080.3.476_15.peg | -
Thiazole synthase | 1-deoxy-D-xylulose 5-phosphate + Iminoglycine + Thiocarboxy-[ThiS protein] <=> 2-[(2R,5Z)-2-Carboxy-4-methylthiazol-5(2H)-ylidene]ethyl phosphate + 2 H2O + H+ + [ThiS protein] | cytosol | - | 1116080.3.4183.peg | -
thiazole phosphate synthesis | ATP + L-cysteine + 1-deoxy-D-xylulose 5-phosphate + L-tyrosine => 4-Hydroxy-benzyl alcohol + 4-Methyl-5-(2-phosphoethyl)-thiazole + L-alanine + AMP + CO2 + H2O + H+ + Diphosphate | cytosol | - | unknown gene and ECP03052606_RS21310 and unknown genes and ECP03052606_RS21305 and ECP03052606_RS21315 | -

Genes: ECP03052606_RS21325, 1116080.3.4187_16.peg, 1116080.3.4183.peg, ECP03052606_RS11420, ECP03052606_RS11415, 1116080.3.2203_18.peg, 1116080.3.476_15.peg, ECP03052606_RS21310, ECP03052606_RS21305, ECP03052606_RS21315, ECP03052606_RS06115, ECP03052606_RS02380, ECP03052606_RS21320, 1116080.3.4186_5.peg

Subsystem: Thiamine metabolism